Results_151015_negative_control_0.25_iMM904_NADcorrected_1127_FTHFLm (tlawrence3/Tasmanian-Devil): Glycolysis / Gluconeogenesis
Organism: Saccharomyces cerevisiae S288C
11 reactions and 26 genes.
The model file names no subsystems; reactions are grouped by the subsystem or pathway that their identifiers have in BiGG, VMH, KEGG or MetaCyc, so a group may be only a fragment of its pathway.

1. Enolase, EC 4.2.1.11
   D Glycerate 2 phosphate <=> H2O + Phosphoenolpyruvate  (cytosol)
   Genes: ERR2 [YPL281C] or ENO1 [YGR254W] or ENO2 [YHR174W] or ERR1 [YOR393W] or ERR3 [YMR323W]

2. Pyruvate kinase, EC 2.7.1.40
   ADP + H + Phosphoenolpyruvate => ATP + Pyruvate  (cytosol)
   Genes: CDC19 [YAL038W] or PYK2 [YOR347C]

3. Glucose 6 phosphate isomerase, EC 5.3.1.9
   beta D glucose 6 phosphate <=> D Fructose 6 phosphate  (cytosol)
   Genes: PGI1 [YBR196C]

4. Phosphofructokinase, EC 2.7.1.11
   ATP + D Fructose 6 phosphate => ADP + D Fructose 1 6 bisphosphate + H  (cytosol)
   Genes: PFK1 [YGR240C] and PFK2 [YMR205C]

5. Fructose-bisphosphatase, EC 3.1.3.11
   D Fructose 1 6 bisphosphate + H2O => D Fructose 6 phosphate + Phosphate  (cytosol)
   Genes: FBP1 [YLR377C]

6. Glucose-6-phosphate isomerase, EC 5.3.1.9
   D Glucose 6 phosphate <=> D Fructose 6 phosphate  (cytosol)
   Genes: PGI1 [YBR196C]

7. Glyceraldehyde-3-phosphate dehydrogenase, EC 1.2.1.12, 1.2.1.59
   Glyceraldehyde 3 phosphate + Nicotinamide adenine dinucleotide + Phosphate <=> 3 Phospho D glyceroyl phosphate + H + Nicotinamide adenine dinucleotide reduced  (cytosol)
   Genes: TDH1 [YJL052W] or TDH2 [YJR009C] or TDH3 [YGR192C]

8. Phosphoglycerate kinase, EC 2.7.2.3
   3 Phospho D glycerate + ATP <=> 3 Phospho D glyceroyl phosphate + ADP  (cytosol)
   Genes: PGK1 [YCR012W]

9. Hexokinase (D-glucose:ATP), EC 2.7.1.1, 2.7.1.2
   ATP + D_Glucose => ADP + D Glucose 6 phosphate + H  (cytosol)
   Genes: HXK1 [YFR053C] or HXK2 [YGL253W] or GLK1 [YCL040W]

10. Pyruvate dehydrogenase, EC 1.2.1, 1.2.1.51, 1.2.4.1
   Coenzyme_A + Nicotinamide adenine dinucleotide + Pyruvate => Acetyl_CoA + CO2 + Nicotinamide adenine dinucleotide reduced  (mitochondrion)
   Genes: (PDB1 [YBR221C] and PDA1 [YER178W]) and LAT1 [YNL071W] and LPD1 [YFL018C] and PDX1 [YGR193C]

11. Phosphoglycerate mutase, EC 5.4.2.1, 5.4.2.11, 5.4.2.12
   D Glycerate 2 phosphate <=> 3 Phospho D glycerate  (cytosol)
   Genes: GPM1 [YKL152C] or GPM2 [YDL021W] or GPM3 [YOL056W]